A KEGG organism pathway
Organism: Tatumella ptyseos (Prokaryotes > Bacteria > Enterobacteria > Tatumella) (part 6 of 8)
The steps and any description are KEGG's general ones. This genome's genes are matched to them by orthology.

Further reactions
  CoA <=> Acyl-carrier protein. CoA + Apo-[acyl-carrier protein] <=> Adenosine 3',5'-bisphosphate + Acyl-carrier protein (R01625, EC 2.7.8.7). Catalysed by holo-[acyl-carrier protein] synthase: acpS (NCTC11468_02837); enterobactin synthetase component D / holo-[acyl-carrier protein] synthase: NCTC11468_02475.
  Acyl-carrier protein <=> Pantetheine 4'-phosphate. Acyl-carrier protein + H2O <=> Pantetheine 4'-phosphate + Apo-[acyl-carrier protein] (R01623, EC 3.1.4.14). Catalysed by acyl carrier protein phosphodiesterase: NCTC11468_01026.
  Pantetheine 4'-phosphate <=> Dephospho-CoA. Dephospho-CoA + H2O <=> Pantetheine 4'-phosphate + AMP (R03036, EC 3.6.1.9). Catalysed by nucleoside triphosphate diphosphatase: mazG (NCTC11468_00887).
  3-Oxopropanoate <=> beta-Alanine. L-Alanine + 3-Oxopropanoate <=> Pyruvate + beta-Alanine (R00907, EC 2.6.1.18). Catalysed by beta-alanine--pyruvate transaminase: NCTC11468_03616.
  3-Oxopropanoate <=> beta-Alanine. beta-Alanine + 2-Oxoglutarate <=> 3-Oxopropanoate + L-Glutamate (R00908, EC 2.6.1.19). Catalysed by 4-aminobutyrate aminotransferase: puuE_2; 4-aminobutyrate aminotransferase / (S)-3-amino-2-methylpropionate transaminase / 5-aminovalerate transaminase: gabT_2.
  Propanoyl-CoA <=> Propanoyl phosphate. Propanoyl-CoA + Orthophosphate <=> Propanoyl phosphate + CoA (R00921, EC 2.3.1.8). Catalysed by phosphate acetyltransferase: pta.
  Fumarate <=> L-Aspartate. L-Aspartate <=> Fumarate + Ammonia (R00490, EC 4.3.1.1). Catalysed by aspartate ammonia-lyase: aspA (NCTC11468_03300).
  L-Glutamate <=> L-Glutamine. L-Glutamine + H2O <=> L-Glutamate + Ammonia (R00256, EC 6.3.5.5). Catalysed by carbamoyl-phosphate synthase large subunit: carB; carbamoyl-phosphate synthase small subunit: carA.
  2-Oxoglutaramate <=> 2-Oxoglutarate. 2-Oxoglutaramate + H2O <=> 2-Oxoglutarate + Ammonia (R00269, EC 3.5.1.3). Catalysed by omega-amidase: ramA_2 (NCTC11468_02960).
  L-Glutamate <=> D-Glutamate (R00260, EC 5.1.1.3). Catalysed by glutamate racemase: murI (NCTC11468_03664).
  2-Oxoglutarate <=> L-Glutamate. 2 L-Glutamate + NADP+ <=> L-Glutamine + 2-Oxoglutarate + NADPH + H+ (R00114, EC 1.4.1.13). Catalysed by glutamate synthase (NADPH) large chain: gltB; glutamate synthase (NADPH) small chain: gltD.
  L-Glutamate <=> (S)-1-Pyrroline-5-carboxylate. (S)-1-Pyrroline-5-carboxylate + NAD+ + 2 H2O <=> L-Glutamate + NADH + H+ (R00707, EC 1.2.1.88). Catalysed by RHH-type transcriptional regulator, proline utilization regulon repressor / proline dehydrogenase / delta 1-pyrroline-5-carboxylate dehydrogenase: putA.
  Glyoxylate <=> Glycolate. Glycolate + NADP+ <=> Glyoxylate + NADPH + H+ (R00465, EC 1.1.1.79). Catalysed by glyoxylate/hydroxypyruvate/2-ketogluconate reductase: ghrB; glyoxylate/hydroxypyruvate reductase: ghrA.
  (4R)-4-Hydroxy-2-oxoglutarate <=> L-erythro-4-Hydroxyglutamate. L-erythro-4-Hydroxyglutamate + 2-Oxoglutarate <=> (4R)-4-Hydroxy-2-oxoglutarate + L-Glutamate (R05052, EC 2.6.1.1). Catalysed by aspartate aminotransferase: NCTC11468_02246; aspartate aminotransferase: aspC_2.
  L-erythro-4-Hydroxyglutamate <=> L-1-Pyrroline-3-hydroxy-5-carboxylate. L-1-Pyrroline-3-hydroxy-5-carboxylate + NAD+ + 2 H2O <=> L-erythro-4-Hydroxyglutamate + NADH + H+ (R04444, EC 1.2.1.88). Catalysed by RHH-type transcriptional regulator, proline utilization regulon repressor / proline dehydrogenase / delta 1-pyrroline-5-carboxylate dehydrogenase: putA.
  L-erythro-4-Hydroxyglutamate <=> L-1-Pyrroline-3-hydroxy-5-carboxylate. L-1-Pyrroline-3-hydroxy-5-carboxylate + NADP+ + 2 H2O <=> L-erythro-4-Hydroxyglutamate + NADPH + H+ (R04445, EC 1.2.1.88). Catalysed by RHH-type transcriptional regulator, proline utilization regulon repressor / proline dehydrogenase / delta 1-pyrroline-5-carboxylate dehydrogenase: putA.
  L-erythro-4-Hydroxyglutamate <=> L-4-Hydroxyglutamate semialdehyde. L-erythro-4-Hydroxyglutamate + NADH + H+ <=> L-4-Hydroxyglutamate semialdehyde + NAD+ + H2O (R05051, EC 1.2.1.88). Catalysed by RHH-type transcriptional regulator, proline utilization regulon repressor / proline dehydrogenase / delta 1-pyrroline-5-carboxylate dehydrogenase: putA.
  Glycolaldehyde <=> Glycolate. Glycolaldehyde + NAD+ + H2O <=> Glycolate + NADH + H+ (R01333, EC 1.2.1.21). Catalysed by lactaldehyde dehydrogenase / glycolaldehyde dehydrogenase: aldA (NCTC11468_03174).
  Pyridoxine <=> Pyridoxine phosphate. ATP + Pyridoxine <=> ADP + Pyridoxine phosphate (R01909, EC 2.7.1.35). Catalysed by pyridoxine kinase: pdxY (NCTC11468_01780).
  Pyridoxine <=> Pyridoxine phosphate. Pyridoxine + Orthophosphate <=> Pyridoxine phosphate + H2O (R01911, EC 3.1.3.74). Catalysed by sugar-phosphatase / pyridoxal phosphatase: cof (NCTC11468_03490).
  Glycine <=> L-Threonine. L-Threonine <=> Glycine + Acetaldehyde (R00751, EC 4.1.2.48). Catalysed by threonine aldolase: ltaE (NCTC11468_01311).
  Ammonia <=> Carbamoyl phosphate. ATP + Ammonia + HCO3- <=> ADP + Carbamoyl phosphate + H2O (R00150, EC 2.7.2.2). Catalysed by carbamate kinase: arcC1 (NCTC11468_00354).
  Carbamoyl phosphate + Oxamate <=> Oxalureate. Carbamoyl phosphate + Oxamate <=> Orthophosphate + Oxalureate (R02937, EC 2.1.3.5). Catalysed by oxamate carbamoyltransferase: gatA_2 (NCTC11468_02973).
  L-Aspartate <=> D-Aspartate (R00491, EC 5.1.1.13). Catalysed by aspartate racemase: NCTC11468_01631, NCTC11468_02216.
  Pyruvate <=> (S)-Lactate. (S)-Lactate + 2 Ferricytochrome c <=> Pyruvate + 2 Ferrocytochrome c + 2 H+ (R00196, EC 1.1.2.3). Catalysed by L-lactate dehydrogenase (cytochrome): lldD (NCTC11468_00997).
  Acetate <=> Acetyl adenylate. ATP + Acetate <=> Diphosphate + Acetyl adenylate (R00316, EC 6.2.1.1). Catalysed by acetyl-CoA synthetase: acs.
  Acetyl adenylate <=> Acetyl-CoA. Acetyl adenylate + CoA <=> AMP + Acetyl-CoA (R00236, EC 6.2.1.1). Catalysed by acetyl-CoA synthetase: acs.
  Acetaldehyde <=> Acetate. Acetaldehyde + NAD+ + H2O <=> Acetate + NADH + H+ (R00710, EC 1.2.1.3). Catalysed by aldehyde dehydrogenase (NAD+): puuC_1, puuC_3.
  alpha-D-Ribose 1,2-cyclic phosphate 5-phosphate <=> D-Ribose 1,5-bisphosphate. alpha-D-Ribose 1,2-cyclic phosphate 5-phosphate + H2O <=> D-Ribose 1,5-bisphosphate (R10205, EC 3.1.4.55). Catalysed by phosphoribosyl 1,2-cyclic phosphate phosphodiesterase: phnP (NCTC11468_02892).
  Methylglyoxal <=> Pyruvate. Methylglyoxal + NAD+ + H2O <=> Pyruvate + NADH + H+ (R00203, EC 1.2.1.22). Catalysed by lactaldehyde dehydrogenase / glycolaldehyde dehydrogenase: aldA.
  Acetyl phosphate <=> Acetate. Acetyl phosphate + H2O <=> Acetate + Orthophosphate (R00317, EC 3.6.1.7). Catalysed by acylphosphatase: yccX (NCTC11468_01403).
  Pyruvate <=> Acetyl-CoA. Acetyl-CoA + Formate <=> CoA + Pyruvate (R00212, EC 2.3.1.54). Catalysed by formate C-acetyltransferase: pflB_1 (NCTC11468_01340), pflB_2 (NCTC11468_01341).
  Pyruvate <=> (R)-Lactate. (R)-Lactate + NAD+ <=> Pyruvate + NADH + H+ (R00704, EC 1.1.1.28). Catalysed by D-lactate dehydrogenase (quinone): dld (NCTC11468_01823); D-lactate dehydrogenase: ldhA (NCTC11468_01961).
  Pyruvate <=> L-Cysteine. L-Cysteine + H2O <=> Hydrogen sulfide + Pyruvate + Ammonia (R00782, EC 4.4.1.13, 4.4.1.28). Catalysed by cysteine-S-conjugate beta-lyase: metC; cysteine-S-conjugate beta-lyase: patB; L-cysteine desulfidase: cysM_1.
  L-Cystine <=> Thiocysteine. L-Cystine + H2O <=> Pyruvate + Ammonia + Thiocysteine (R02408, EC 4.4.1.13). Catalysed by cysteine-S-conjugate beta-lyase: metC; cysteine-S-conjugate beta-lyase: patB.
  L-Cysteate <=> 3-Sulfopyruvate. L-Cysteate + 2-Oxoglutarate <=> 3-Sulfopyruvate + L-Glutamate (R02433, EC 2.6.1.1). Catalysed by aspartate aminotransferase: NCTC11468_02246; aspartate aminotransferase: aspC_2.
  D-Alanine <=> D-Alanyl-D-alanine. ATP + 2 D-Alanine <=> ADP + Orthophosphate + D-Alanyl-D-alanine (R01150, EC 6.3.2.4). Catalysed by D-alanine-D-alanine ligase: ddlA (NCTC11468_03214).
  Pyruvate <=> Mercaptopyruvate. Mercaptopyruvate + Thioredoxin <=> Hydrogen sulfide + Pyruvate + Thioredoxin disulfide (R03105, EC 2.8.1.2). Catalysed by thiosulfate/3-mercaptopyruvate sulfurtransferase: sseA (NCTC11468_02769).
  Pyruvate <=> Acetate. Pyruvate + Ubiquinone + H2O <=> Acetate + Ubiquinol + CO2 (R03145, EC 1.2.5.1). Catalysed by pyruvate dehydrogenase (quinone): poxB (NCTC11468_01312).
  3-Sulfinylpyruvate <=> 3-Sulfino-L-alanine. 3-Sulfino-L-alanine + 2-Oxoglutarate <=> 3-Sulfinylpyruvate + L-Glutamate (R02619, EC 2.6.1.1). Catalysed by aspartate aminotransferase: NCTC11468_02246; aspartate aminotransferase: aspC_2.
  L-Cysteine + [Enzyme]-cysteine <=> [Enzyme]-S-sulfanylcysteine. [Enzyme]-cysteine + L-Cysteine <=> [Enzyme]-S-sulfanylcysteine + L-Alanine (R07460, EC 2.8.1.7). Catalysed by cysteine desulfurase: iscS (NCTC11468_02809).
  Pyruvate <=> (R)-Lactate. (R)-Lactate + Quinone <=> Pyruvate + Hydroquinone (R11591, EC 1.1.5.12). Catalysed by D-lactate dehydrogenase (quinone): dld.
  Mercaptopyruvate <=> L-Cysteine. L-Cysteine + 2-Oxoglutarate <=> Mercaptopyruvate + Glutamate (R00896, EC 2.6.1.1). Catalysed by aspartate aminotransferase: NCTC11468_02246; aspartate aminotransferase: aspC_2.
  Phosphoenolpyruvate <=> Pyruvate. Nucleoside triphosphate + Pyruvate <=> NDP + Phosphoenolpyruvate (R02320, EC 2.7.1.40). Catalysed by pyruvate kinase: pykF, pykA.
  2-Oxoglutarate <=> Succinyl-CoA. 2-Oxoglutarate + CoA + NAD+ <=> Succinyl-CoA + CO2 + NADH + H+ (R08549, EC 1.2.1.105). Catalysed by 2-oxoglutarate dehydrogenase E1 component: sucA; dihydrolipoyl dehydrogenase: lpdA; 2-oxoglutarate dehydrogenase E2 component (dihydrolipoamide succinyltransferase): sucB.
  (S)-3-Hydroxyisobutyrate <=> (S)-Methylmalonate semialdehyde. (S)-3-Hydroxyisobutyrate + NAD+ <=> (S)-Methylmalonate semialdehyde + NADH + H+ (R05066, EC 1.1.1.31). Catalysed by 3-hydroxyisobutyrate dehydrogenase: garR_1 (NCTC11468_00437), garR_2 (NCTC11468_01816).
  (S)-Methylmalonate semialdehyde <=> Methylmalonate. (S)-Methylmalonate semialdehyde + NAD+ + H2O <=> Methylmalonate + NADH + H+ (R03869, EC 1.2.1.3). Catalysed by aldehyde dehydrogenase (NAD+): puuC_1, puuC_3.
  (S)-Methylmalonate semialdehyde <=> L-3-Aminoisobutanoate. L-Alanine + (S)-Methylmalonate semialdehyde <=> Pyruvate + L-3-Aminoisobutanoate (R04187, EC 2.6.1.18). Catalysed by beta-alanine--pyruvate transaminase: NCTC11468_03616.
  (S)-Methylmalonate semialdehyde <=> L-3-Aminoisobutanoate. L-3-Aminoisobutanoate + 2-Oxoglutarate <=> (S)-Methylmalonate semialdehyde + L-Glutamate (R04188, EC 2.6.1.22). Catalysed by 4-aminobutyrate aminotransferase / (S)-3-amino-2-methylpropionate transaminase / 5-aminovalerate transaminase: gabT_2.
  (9Z,12Z,15Z)-Octadecatrienoic acid <=> Phosphatidylcholine. Phosphatidylcholine + H2O <=> 1-Acyl-sn-glycero-3-phosphocholine + (9Z,12Z,15Z)-Octadecatrienoic acid (R07859, EC 3.1.1.4). Catalysed by phospholipase A1/A2: pldA (NCTC11468_03496).
  (9Z,12Z,15Z)-Octadecatrienoic acid <=> Phosphatidylcholine. Phosphatidylcholine + H2O <=> 2-Acyl-sn-glycero-3-phosphocholine + (9Z,12Z,15Z)-Octadecatrienoic acid (R07860, EC 3.1.1.32). Catalysed by phospholipase A1/A2: pldA.
  D-Phenylalanine <=> Phenylpyruvate. D-Phenylalanine + H2O + Quinone <=> Phenylpyruvate + Ammonia + Hydroquinone (R01374, EC 1.4.5.1). Catalysed by D-amino-acid dehydrogenase: soxB_1 (NCTC11468_02065).
  2-Phenylacetamide <=> Phenylacetic acid. 2-Phenylacetamide + H2O <=> Phenylacetic acid + Ammonia (R02540, EC 3.5.1.4). Catalysed by amidase: NCTC11468_00689, gatA_4 (NCTC11468_03503).
  L-Phenylalanine <=> N-Acetyl-L-phenylalanine. Acetyl-CoA + L-Phenylalanine <=> CoA + N-Acetyl-L-phenylalanine (R00693, EC 2.3.1.53). Catalysed by L-phenylalanine/L-methionine N-acetyltransferase: speG_1 (NCTC11468_00368), speG_3 (NCTC11468_03308).
  Mandelonitrile <=> Prunasin. Prunasin + H2O <=> Mandelonitrile + D-Glucose (R02558, EC 3.2.1.21). Catalysed by beta-glucosidase: bglX_3 (NCTC11468_01281).
  Prunasin <=> Amygdalin. Prunasin + D-Glucose <=> Amygdalin + H2O (R02985, EC 3.2.1.21). Catalysed by beta-glucosidase: bglX_3.
  Quercetin <=> Isoquercitrin. Isoquercitrin + H2O <=> Quercetin + beta-D-Glucose (R13065, EC 3.2.1.21). Catalysed by beta-glucosidase: bglX_3.
  Itaconate <=> Itaconyl-CoA. ATP + Itaconate + CoA <=> ADP + Orthophosphate + Itaconyl-CoA (R02404, EC 6.2.1.5). Catalysed by succinyl-CoA synthetase alpha subunit: sucD; succinyl-CoA synthetase beta subunit: sucC_1.
  Glycerone phosphate <=> Methylglyoxal. Glycerone phosphate <=> Methylglyoxal + Orthophosphate (R01016, EC 4.2.3.3). Catalysed by methylglyoxal synthase: mgsA (NCTC11468_01399).
  GTP <=> GMP. GTP + H2O <=> GMP + Diphosphate (R00426, EC 3.6.1.9). Catalysed by nucleoside triphosphate diphosphatase: mazG.
  GTP <=> Guanosine 3'-diphosphate 5'-triphosphate. ATP + GTP <=> AMP + Guanosine 3'-diphosphate 5'-triphosphate (R00429, EC 2.7.6.5). Catalysed by GTP pyrophosphokinase: relA_2 (NCTC11468_00886); GTP diphosphokinase / guanosine-3',5'-bis(diphosphate) 3'-diphosphatase: spoT_2 (NCTC11468_03859).
  Guanosine 3'-diphosphate 5'-triphosphate <=> Guanosine 3',5'-bis(diphosphate). Guanosine 3'-diphosphate 5'-triphosphate + H2O <=> Guanosine 3',5'-bis(diphosphate) + Orthophosphate (R03409, EC 3.6.1.11, 3.6.1.40). Catalysed by exopolyphosphatase / guanosine-5'-triphosphate,3'-diphosphate pyrophosphatase: ppx_1 (NCTC11468_01637), ppx_2 (NCTC11468_02737), gppA (NCTC11468_03546).
  Guanosine 3',5'-bis(diphosphate) <=> GDP. Guanosine 3',5'-bis(diphosphate) + H2O <=> GDP + Diphosphate (R00336, EC 3.1.7.2). Catalysed by GTP diphosphokinase / guanosine-3',5'-bis(diphosphate) 3'-diphosphatase: spoT_2.
  GDP <=> GTP. GTP + Pyruvate <=> GDP + Phosphoenolpyruvate (R00430, EC 2.7.1.40). Catalysed by pyruvate kinase: pykF, pykA.
  GTP <=> 3',5'-Cyclic GMP. GTP <=> 3',5'-Cyclic GMP + Diphosphate (R00434, EC 4.6.1.1). Catalysed by adenylate cyclase, class 1: NCTC11468_03514.
  GMP <=> Guanosine. ATP + Guanosine <=> ADP + GMP (R01228, EC 2.7.1.73). Catalysed by inosine kinase: gsk (NCTC11468_01105).
  Guanine <=> GMP. GMP + Diphosphate <=> Guanine + 5-Phospho-alpha-D-ribose 1-diphosphate (R01229, EC 2.4.2.22, 2.4.2.8). Catalysed by hypoxanthine phosphoribosyltransferase: hpt (NCTC11468_03054); xanthine phosphoribosyltransferase: gpt (NCTC11468_02947).
  Xanthine <=> Xanthosine 5'-phosphate. Xanthosine 5'-phosphate + Diphosphate <=> Xanthine + 5-Phospho-alpha-D-ribose 1-diphosphate (R02142, EC 2.4.2.22, 2.4.2.8). Catalysed by hypoxanthine phosphoribosyltransferase: hpt; xanthine phosphoribosyltransferase: gpt.
  Xanthosine 5'-phosphate <=> Xanthosine. Xanthosine 5'-phosphate + H2O <=> Xanthosine + Orthophosphate (R02719, EC 3.1.3.5). Catalysed by 5'-nucleotidase: nagD; 5'/3'-nucleotidase: surE.
  Xanthosine <=> Xanthine. Xanthosine + Orthophosphate <=> Xanthine + alpha-D-Ribose 1-phosphate (R02297, EC 2.4.2.1). Catalysed by purine-nucleoside phosphorylase: deoD; purine/pyrimidine-nucleoside phosphorylase: NCTC11468_01011.
  dGTP <=> dGMP. dGTP + H2O <=> dGMP + Diphosphate (R01855, EC 3.6.1.-). Catalysed by XTP/dITP diphosphohydrolase: rdgB (NCTC11468_00722).
  dGTP <=> Deoxyguanosine. dGTP + H2O <=> Deoxyguanosine + Triphosphate (R01856, EC 3.1.5.1). Catalysed by dGTPase: dgt (NCTC11468_03035).
  Deoxyguanosine <=> dGMP. dGMP + H2O <=> Deoxyguanosine + Orthophosphate (R01968, EC 3.1.3.5, 3.1.3.89). Catalysed by 5'-nucleotidase: nagD; 5'/3'-nucleotidase: surE; 5'-nucleotidase: NCTC11468_01548; 5'-deoxynucleotidase: yfbR (NCTC11468_02511).
  Deoxyguanosine <=> Guanine. Deoxyguanosine + Orthophosphate <=> Guanine + 2-Deoxy-D-ribose 1-phosphate (R01969, EC 2.4.2.1). Catalysed by purine-nucleoside phosphorylase: deoD.
  GTP <=> dGTP. GTP + Formate <=> dGTP + CO2 + H2O (R11633, EC 1.1.98.6). Catalysed by ribonucleoside-triphosphate reductase (formate): nrdD (NCTC11468_00345).
  Dihydrofolate <=> Folate. Dihydrofolate + NAD+ <=> Folate + NADH + H+ (R02235, EC 1.5.1.3). Catalysed by dihydrofolate reductase: folA.
  Folate <=> Tetrahydrofolate. Tetrahydrofolate + 2 NAD+ <=> Folate + 2 NADH + 2 H+ (R00937, EC 1.5.1.3). Catalysed by dihydrofolate reductase: folA.
  Tetrahydrofolate <=> 10-Formyltetrahydrofolate. 10-Formyltetrahydrofolate + H2O <=> Formate + Tetrahydrofolate (R00944, EC 3.5.1.10). Catalysed by formyltetrahydrofolate deformylase: purU (NCTC11468_02047).
  Folinic acid <=> 5,10-Methenyltetrahydrofolate. ATP + Folinic acid + H+ <=> ADP + Orthophosphate + 5,10-Methenyltetrahydrofolate (R02301, EC 6.3.3.2). Catalysed by 5-formyltetrahydrofolate cyclo-ligase: ygfA (NCTC11468_00752).
  Tetrahydrofolate <=> 10-Formyltetrahydrofolate. L-Methionyl-tRNA + 10-Formyltetrahydrofolate <=> Tetrahydrofolate + N-Formylmethionyl-tRNA (R03940, EC 2.1.2.9). Catalysed by methionyl-tRNA formyltransferase: fmt (NCTC11468_00159).
  Tetrahydrofolate <=> 5,10-Methenyltetrahydrofolate. 5'-Phosphoribosylglycinamide + 5,10-Methenyltetrahydrofolate + H2O <=> 5'-Phosphoribosyl-N-formylglycinamide + Tetrahydrofolate (R04326, EC 2.1.2.2). Catalysed by phosphoribosylglycinamide formyltransferase 1: purN.
  Folate <=> Tetrahydrofolate. Tetrahydrofolate + 2 NADP+ <=> Folate + 2 NADPH + 2 H+ (R00940, EC 1.5.1.3). Catalysed by dihydrofolate reductase: folA.
  Dihydrofolate <=> Folate. Dihydrofolate + NADP+ <=> Folate + NADPH + H+ (R02236, EC 1.5.1.3). Catalysed by dihydrofolate reductase: folA.
  Thiosulfate <=> Sulfite. Thiosulfate + Cyanide ion <=> Sulfite + Thiocyanate (R01931, EC 2.8.1.1). Catalysed by thiosulfate/3-mercaptopyruvate sulfurtransferase: sseA; thiosulfate sulfurtransferase: glpE (NCTC11468_00059).
  P1,P4-Bis(5'-adenosyl)tetraphosphate <=> ADP. P1,P4-Bis(5'-adenosyl)tetraphosphate + H2O <=> 2 ADP (R00125, EC 3.6.1.41). Catalysed by bis(5'-nucleosyl)-tetraphosphatase (symmetrical): apaH_1 (NCTC11468_03130).
  AMP <=> Adenine. AMP + H2O <=> Adenine + D-Ribose 5-phosphate (R00182, EC 3.2.2.4). Catalysed by pyrimidine/purine-5'-nucleotide nucleosidase: ygdH (NCTC11468_00877).
  Adenosine <=> Adenine. Adenosine + Orthophosphate <=> Adenine + alpha-D-Ribose 1-phosphate (R01561, EC 2.4.2.1). Catalysed by purine-nucleoside phosphorylase: deoD; purine-nucleoside/S-methyl-5'-thioadenosine phosphorylase / adenosine deaminase: yfiH_1, yfiH_2; purine/pyrimidine-nucleoside phosphorylase: NCTC11468_01011.
  AMP <=> Adenine. AMP + Diphosphate <=> Adenine + 5-Phospho-alpha-D-ribose 1-diphosphate (R00190, EC 2.4.2.7). Catalysed by adenine phosphoribosyltransferase: apt (NCTC11468_01098).
  ATP <=> AMP. ATP + H2O <=> AMP + Diphosphate (R00087, EC 3.6.1.9). Catalysed by nucleoside triphosphate diphosphatase: mazG.
  ATP <=> 3',5'-Cyclic AMP. ATP <=> 3',5'-Cyclic AMP + Diphosphate (R00089, EC 4.6.1.1). Catalysed by adenylate cyclase, class 1: NCTC11468_03514.
  3',5'-Cyclic AMP <=> AMP. 3',5'-Cyclic AMP + H2O <=> AMP (R00191, EC 3.1.4.53). Catalysed by 3',5'-cyclic-AMP phosphodiesterase: cpdA (NCTC11468_00612).
  dATP <=> dADP. dATP + Pyruvate <=> dADP + Phosphoenolpyruvate (R01138, EC 2.7.1.40). Catalysed by pyruvate kinase: pykF, pykA.
  dADP <=> dAMP. ATP + dAMP <=> ADP + dADP (R01547, EC 2.7.4.3). Catalysed by adenylate kinase: adk.
  dAMP <=> Deoxyadenosine. dAMP + H2O <=> Deoxyadenosine + Orthophosphate (R02088, EC 3.1.3.5, 3.1.3.89). Catalysed by 5'-nucleotidase: nagD; 5'/3'-nucleotidase: surE; 5'-nucleotidase: NCTC11468_01548; 5'-deoxynucleotidase: yfbR.
  Deoxyadenosine <=> Deoxyinosine. Deoxyadenosine + H2O <=> Deoxyinosine + Ammonia (R02556, EC 3.5.4.4). Catalysed by adenosine deaminase: NCTC11468_01792.
  Deoxyadenosine <=> Adenine. Deoxyadenosine + Orthophosphate <=> Adenine + 2-Deoxy-D-ribose 1-phosphate (R02557, EC 2.4.2.1). Catalysed by purine-nucleoside phosphorylase: deoD.
  ATP <=> dATP. ATP + Formate <=> dATP + CO2 + H2O (R11634, EC 1.1.98.6). Catalysed by ribonucleoside-triphosphate reductase (formate): nrdD.
  Methanesulfonic acid <=> Sulfite. Methanesulfonic acid + Reduced FMN + Oxygen <=> FMN + Sulfite + H2O + Formaldehyde (R10206, EC 1.14.14.34, 1.14.14.5). Catalysed by FMN reductase: ssuE (NCTC11468_00025).
  L-Methionine <=> Methanethiol. L-Methionine + H2O <=> Methanethiol + Ammonia + 2-Oxobutanoate (R00654, EC 4.4.1.11). Catalysed by methionine-gamma-lyase: mdeA (NCTC11468_00993).
  L-Methionine <=> L-Methionine S-oxide. L-Methionine + Thioredoxin disulfide + H2O <=> L-Methionine S-oxide + Thioredoxin (R02025, EC 1.8.4.14). Catalysed by L-methionine (R)-S-oxide reductase: msrC (NCTC11468_02096).
  1-(5'-Phosphoribosyl)-5-amino-4-imidazolecarboxamide <=> 5-Amino-4-imidazolecarboxyamide. 1-(5'-Phosphoribosyl)-5-amino-4-imidazolecarboxamide + Diphosphate <=> 5-Amino-4-imidazolecarboxyamide + 5-Phospho-alpha-D-ribose 1-diphosphate (R04378, EC 2.4.2.7). Catalysed by adenine phosphoribosyltransferase: apt.
  IMP <=> Inosine. ATP + Inosine <=> ADP + IMP (R01131, EC 2.7.1.73). Catalysed by inosine kinase: gsk.
  Hypoxanthine <=> Deoxyinosine. Deoxyinosine + Orthophosphate <=> Hypoxanthine + 2-Deoxy-D-ribose 1-phosphate (R02748, EC 2.4.2.1). Catalysed by purine-nucleoside phosphorylase: deoD.
  IMP <=> Hypoxanthine. IMP + Diphosphate <=> Hypoxanthine + 5-Phospho-alpha-D-ribose 1-diphosphate (R01132, EC 2.4.2.8). Catalysed by hypoxanthine phosphoribosyltransferase: hpt.
  Dimethylallyl diphosphate <=> tRNA containing 6-isopentenyladenosine. Dimethylallyl diphosphate + tRNA adenine <=> Diphosphate + tRNA containing 6-isopentenyladenosine (R01122, EC 2.5.1.75). Catalysed by tRNA dimethylallyltransferase: miaA_2 (NCTC11468_03277).
  3-Methyl-2-oxobutanoic acid <=> L-Valine. L-Valine + Pyruvate <=> 3-Methyl-2-oxobutanoic acid + L-Alanine (R01215, EC 2.6.1.66). Catalysed by valine--pyruvate aminotransferase: aspC_1 (NCTC11468_00017); alanine-synthesizing transaminase: NCTC11468_02510.
  2-Oxobutanoate <=> Propanoyl-CoA. 2-Oxobutanoate + CoA <=> Propanoyl-CoA + Formate (R06987, EC 2.3.1.54). Catalysed by formate C-acetyltransferase: pflB_1, pflB_2.
  D-Fructose <=> D-Fructose 6-phosphate. ATP + D-Fructose <=> ADP + D-Fructose 6-phosphate (R00760, EC 2.7.1.4). Catalysed by fructokinase: iolC_1 (NCTC11468_00427), iolC_2 (NCTC11468_01647).
  D-Fructose 1-phosphate <=> Glycerone phosphate. D-Fructose 1-phosphate <=> Glycerone phosphate + D-Glyceraldehyde (R02568, EC 4.1.2.13). Catalysed by fructose-bisphosphate aldolase, class II: fbaA.
  D-Fructose 1-phosphate <=> D-Fructose 1,6-bisphosphate. ATP + D-Fructose 1-phosphate <=> ADP + D-Fructose 1,6-bisphosphate (R13203, EC 2.7.1.56). Catalysed by 1-phosphofructokinase: lacC (NCTC11468_02443).
  D-Mannose <=> D-Mannose 6-phosphate. Protein N(pi)-phospho-L-histidine + D-Mannose <=> Protein histidine + D-Mannose 6-phosphate (R02630, EC 2.7.1.191). Catalysed by mannose PTS system EIIAB component: manX (NCTC11468_00816); mannose PTS system EIIC component: manY (NCTC11468_00817); mannose PTS system EIID component: manZ (NCTC11468_00818).
  D-Fructose <=> D-Fructose 1-phosphate. Protein N(pi)-phospho-L-histidine + D-Fructose <=> Protein histidine + D-Fructose 1-phosphate (R03232, EC 2.7.1.202). Catalysed by fructose PTS system EIIB component: fruA_2 (NCTC11468_01654); fructose PTS system EIIBC or EIIC component: fruA_1 (NCTC11468_01653), fruA_4 (NCTC11468_02442).
  alpha-D-Glucose <=> beta-D-Glucose (R01602, EC 5.1.3.3). Catalysed by aldose 1-epimerase: galM.
  beta-D-Glucose <=> beta-D-Glucose 6-phosphate. ATP + beta-D-Glucose <=> ADP + beta-D-Glucose 6-phosphate (R01600, EC 2.7.1.2). Catalysed by glucokinase: glk.
  alpha-D-Glucose 6-phosphate <=> alpha-D-Glucose. Protein N(pi)-phospho-L-histidine + D-Glucose <=> Protein histidine + alpha-D-Glucose 6-phosphate (R02738, EC 2.7.1.199). Catalysed by sugar PTS system EIIA component: crr (NCTC11468_02689).
  CTP <=> CMP. CTP + H2O <=> CMP + Diphosphate (R00515, EC 3.6.1.9, 3.6.1.-). Catalysed by nucleoside triphosphate diphosphatase: mazG; nucleoside triphosphate pyrophosphatase: yhdE_1 (NCTC11468_00248).
  CMP <=> Cytosine. CMP + H2O <=> Cytosine + D-Ribose 5-phosphate (R00510, EC 3.2.2.10). Catalysed by pyrimidine/purine-5'-nucleotide nucleosidase: ygdH.
  CMP <=> Cytidine. CMP + H2O <=> Cytidine + Orthophosphate (R00511, EC 3.1.3.5, 3.1.3.-). Catalysed by 5'-nucleotidase: nagD; 5'/3'-nucleotidase: surE; pyrimidine 5'-nucleotidase: yjjG (NCTC11468_03177).
  Cytidine <=> Uridine. Cytidine + H2O <=> Uridine + Ammonia (R01878, EC 3.5.4.5). Catalysed by cytidine deaminase: cdd (NCTC11468_02424).
  Cytidine <=> Cytosine. Cytidine + Orthophosphate <=> Cytosine + alpha-D-Ribose 1-phosphate (R02296, EC 2.4.2.2). Catalysed by purine/pyrimidine-nucleoside phosphorylase: NCTC11468_01011.
  CMP <=> Cytidine. ATP + Cytidine <=> ADP + CMP (R00513, EC 2.7.1.48). Catalysed by uridine kinase: udk (NCTC11468_02400).
  CMP <=> Cytidine. UTP + Cytidine <=> UDP + CMP (R00516). Catalysed by uridine kinase: udk.
  CMP <=> Cytidine. GTP + Cytidine <=> GDP + CMP (R00517, EC 2.7.1.48). Catalysed by uridine kinase: udk.
  CMP <=> Cytidine. dATP + Cytidine <=> dADP + CMP (R01548). Catalysed by uridine kinase: udk.
  CMP <=> Cytidine. dGTP + Cytidine <=> dGDP + CMP (R02091). Catalysed by uridine kinase: udk.
  CMP <=> Cytidine. dCTP + Cytidine <=> dCDP + CMP (R02371). Catalysed by uridine kinase: udk.
  CMP <=> Cytidine. dUTP + Cytidine <=> dUDP + CMP (R02372). Catalysed by uridine kinase: udk.
  CDP <=> CMP. ATP + CMP <=> ADP + CDP (R00512, EC 2.7.4.25). Catalysed by CMP/dCMP kinase: cmk (NCTC11468_01348).
  dCTP <=> dUTP. dCTP + H2O <=> dUTP + Ammonia (R02325, EC 3.5.4.13). Catalysed by dCTP deaminase: dcd (NCTC11468_02399).
  dUDP <=> dUMP. ATP + dUMP <=> ADP + dUDP (R02098, EC 2.7.4.9). Catalysed by dTMP kinase: tmk.
  dUTP <=> UTP. UTP + Formate <=> dUTP + CO2 + H2O (R11635, EC 1.1.98.6). Catalysed by ribonucleoside-triphosphate reductase (formate): nrdD.
  CTP <=> dCTP. CTP + Formate <=> dCTP + CO2 + H2O (R11636, EC 1.1.98.6). Catalysed by ribonucleoside-triphosphate reductase (formate): nrdD.
  D-Serine <=> Pyruvate. D-Serine <=> Pyruvate + Ammonia (R00221, EC 4.3.1.18). Catalysed by D-serine dehydratase: NCTC11468_02885, dsdA (NCTC11468_03504).
  L-Serine <=> Dehydroalanine. L-Serine <=> Dehydroalanine + H2O (R00590, EC 4.3.1.17). Catalysed by L-serine dehydratase: sdaA; L-serine/L-threonine ammonia-lyase: psdht.
  L-Serine <=> 5,10-Methylenetetrahydromethanopterin. L-Serine + 5,6,7,8-Tetrahydromethanopterin <=> 5,10-Methylenetetrahydromethanopterin + Glycine + H2O (R09099, EC 2.1.2.1). Catalysed by glycine hydroxymethyltransferase: glyA_2.
  Chitobiose <=> N-Acetyl-D-glucosamine. Chitobiose + H2O <=> 2 N-Acetyl-D-glucosamine (R00022, EC 3.2.1.52). Catalysed by beta-N-acetylhexosaminidase: nagZ_2 (NCTC11468_01517); hexosaminidase: chb_2.
  Uroporphyrinogen I <=> Coproporphyrinogen I. Uroporphyrinogen I <=> Coproporphyrinogen I + 4 CO2 (R04972, EC 4.1.1.37). Catalysed by uroporphyrinogen decarboxylase: hemE.
  Heme <=> Heme O. Heme + H2O + trans,trans-Farnesyl diphosphate <=> Heme O + Diphosphate (R07411, EC 2.5.1.141). Catalysed by heme o synthase: cyoE (NCTC11468_01051).
  Hydroxyproline <=> L-1-Pyrroline-3-hydroxy-5-carboxylate. Hydroxyproline + NAD+ <=> L-1-Pyrroline-3-hydroxy-5-carboxylate + NADH + H+ (R03291, EC 1.5.1.2). Catalysed by pyrroline-5-carboxylate reductase: proC.
  Hydroxyproline <=> L-1-Pyrroline-3-hydroxy-5-carboxylate. Hydroxyproline + NADP+ <=> L-1-Pyrroline-3-hydroxy-5-carboxylate + NADPH + H+ (R03293, EC 1.5.1.2). Catalysed by pyrroline-5-carboxylate reductase: proC.
  alpha-D-Ribose 1-phosphate <=> D-Ribose 5-phosphate (R01057, EC 5.4.2.2, 5.4.2.7). Catalysed by phosphoglucomutase: pgm; phosphopentomutase: deoB (NCTC11468_00646).

Name of this pathway: Metabolic pathways - Tatumella ptyseos
KEGG pathway tpty01100
